SRR22360819_bin.13 (ParkinsonLab/Chicken_microbiome): L-isoleucine biosynthesis IV
Organism: an organism or community that the file does not name
6 reactions and 2 genes.

reaction | equation | compartment | EC | gene rule | PMID
rxn00674_c0: Propanoate:CoA ligase (AMP-forming) | ATP + CoA + Propionate => H+ + AMP + PPi + Propionyl-CoA | cytosol | 6.2.1.17 | k141_5624_3454_5097 | -
rxn00806_c0: L-Leucine:2-oxoglutarate aminotransferase | 2-Oxoglutarate + L-Leucine <=> L-Glutamate + 4MOP | cytosol | 2.6.1.42 | k141_38986_22221_21172 | -
rxn00903_c0: L-Valine:2-oxoglutarate aminotransferase | 2-Oxoglutarate + L-Valine <=> L-Glutamate + 3-Methyl-2-oxobutanoate | cytosol | 2.6.1.42 | k141_38986_22221_21172 | -
rxn01575_c0: L-Isoleucine:2-oxoglutarate aminotransferase | 2-Oxoglutarate + L-Isoleucine <=> L-Glutamate + 3MOP | cytosol | 2.6.1.42 | k141_38986_22221_21172 | -
rxn00986_c0: ATP:propanoate adenylyltransferase | ATP + Propionate => PPi + Propionyladenylate | cytosol | 6.2.1.17 | k141_5624_3454_5097 | -
rxn00675_c0: Propionyladenylate:CoA propionyltransferase | CoA + Propionyladenylate => H+ + AMP + Propionyl-CoA | cytosol | 6.2.1.17 | k141_5624_3454_5097 | -

Genes: k141_5624_3454_5097, k141_38986_22221_21172